Pathway: Biosynthesis of nucleotide sugars - Amycolatopsis albispora
KEGG pathway aab01250
Organism: Amycolatopsis albispora (Prokaryotes > Bacteria > Actinomycetota > Amycolatopsis)
Genes are placed on KEGG's reference pathway by orthology. The organism may not use every step.
Class: Pathway map

## UDP-MurNAc biosynthesis, Fru-6P => UDP-MurNAc (module M00995, complete in this genome)
Step 1: D-Fructose 6-phosphate => D-Glucosamine 6-phosphate. L-Glutamine + D-Fructose 6-phosphate <=> L-Glutamate + D-Glucosamine 6-phosphate (R00768, EC 2.6.1.16). Catalysed by glutamine---fructose-6-phosphate transaminase (isomerizing): A4R43_09995, A4R43_26210, A4R43_34155.
Step 2: D-Glucosamine 6-phosphate => alpha-D-Glucosamine 1-phosphate. alpha-D-Glucosamine 1-phosphate <=> D-Glucosamine 6-phosphate (R02060, EC 5.4.2.10). Catalysed by phosphoglucosamine mutase: A4R43_34105.
Step 3: alpha-D-Glucosamine 1-phosphate => N-Acetyl-alpha-D-glucosamine 1-phosphate. Acetyl-CoA + alpha-D-Glucosamine 1-phosphate <=> CoA + N-Acetyl-alpha-D-glucosamine 1-phosphate (R05332, EC 2.3.1.157). Catalysed by bifunctional UDP-N-acetylglucosamine pyrophosphorylase / glucosamine-1-phosphate N-acetyltransferase: glmU (A4R43_24015).
Step 4: N-Acetyl-alpha-D-glucosamine 1-phosphate => UDP-N-acetyl-alpha-D-glucosamine. UTP + N-Acetyl-alpha-D-glucosamine 1-phosphate <=> Diphosphate + UDP-N-acetyl-alpha-D-glucosamine (R00416, EC 2.7.7.23). Catalysed by bifunctional UDP-N-acetylglucosamine pyrophosphorylase / glucosamine-1-phosphate N-acetyltransferase: glmU.
Step 5: UDP-N-acetyl-alpha-D-glucosamine => UDP-N-acetyl-3-(1-carboxyvinyl)-D-glucosamine. Phosphoenolpyruvate + UDP-N-acetyl-alpha-D-glucosamine <=> UDP-N-acetyl-3-(1-carboxyvinyl)-D-glucosamine + Orthophosphate (R00660, EC 2.5.1.7). Catalysed by UDP-N-acetylglucosamine 1-carboxyvinyltransferase: A4R43_22325.
Step 6: UDP-N-acetyl-3-(1-carboxyvinyl)-D-glucosamine => UDP-N-acetylmuramate. UDP-N-acetylmuramate + NAD+ <=> UDP-N-acetyl-3-(1-carboxyvinyl)-D-glucosamine + NADH + H+ (R03191, EC 1.3.1.98). Catalysed by UDP-N-acetylmuramate dehydrogenase: A4R43_32735. Alternatively: UDP-N-acetylmuramate + NADP+ <=> UDP-N-acetyl-3-(1-carboxyvinyl)-D-glucosamine + NADPH + H+ (R03192, EC 1.3.1.98). Catalysed by UDP-N-acetylmuramate dehydrogenase: A4R43_32735.

## GDP-D-Rha4N biosynthesis, Fru-6P => GDP-D-Rha4N (module M01006, complete in this genome)
Step 1: D-Fructose 6-phosphate <=> D-Mannose 6-phosphate. D-Mannose 6-phosphate <=> D-Fructose 6-phosphate (R00772, EC 5.3.1.8). Catalysed by mannose-6-phosphate isomerase: A4R43_20500, A4R43_23270.
Step 2: D-Mannose 6-phosphate <=> D-Mannose 1-phosphate (R01818, EC 5.4.2.8). Catalysed by phosphomannomutase: manB (A4R43_23285), A4R43_34945.
Step 3: D-Mannose 1-phosphate => GDP-mannose. GTP + D-Mannose 1-phosphate <=> Diphosphate + GDP-mannose (R00885, EC 2.7.7.13). Catalysed by mannose-1-phosphate guanylyltransferase: A4R43_35460.
Step 4: GDP-mannose => GDP-4-dehydro-6-deoxy-D-mannose. GDP-mannose <=> GDP-4-dehydro-6-deoxy-D-mannose + H2O (R00888, EC 4.2.1.47). Catalysed by GDPmannose 4,6-dehydratase: A4R43_38445.
Step 5: GDP-4-dehydro-6-deoxy-D-mannose => GDP-4-amino-4,6-dideoxy-alpha-D-mannose. GDP-4-amino-4,6-dideoxy-alpha-D-mannose + 2-Oxoglutarate <=> GDP-4-dehydro-6-deoxy-D-mannose + L-Glutamate (R10460, EC 2.6.1.102). Catalysed by perosamine synthetase: A4R43_07640, A4R43_38475.

## UDP-Gal biosynthesis, Gal => UDP-Gal (module M00554, complete in this genome)
Step 1: alpha-D-Galactose => alpha-D-Galactose 1-phosphate. ATP + alpha-D-Galactose <=> ADP + alpha-D-Galactose 1-phosphate (R01092, EC 2.7.1.6). Catalysed by galactokinase: A4R43_16690.
Step 2: alpha-D-Galactose 1-phosphate => UDP-alpha-D-galactose. UDP-glucose + alpha-D-Galactose 1-phosphate <=> D-Glucose 1-phosphate + UDP-alpha-D-galactose (R00955, EC 2.7.7.12). Catalysed by UDPglucose--hexose-1-phosphate uridylyltransferase: A4R43_25040.

## UDP-Galf biosynthesis, UDP-Glc => UDP-Galf (module M01004, complete in this genome)
Step 1: UDP-glucose <=> UDP-alpha-D-galactose (R00291, EC 5.1.3.2). Catalysed by UDP-glucose 4-epimerase: A4R43_16695, A4R43_28305, A4R43_32835.
Step 2: UDP-alpha-D-galactose <=> UDP-alpha-D-galactofuranose (R00505, EC 5.4.99.9). Catalysed by UDP-galactopyranose mutase: A4R43_28170.

## ADP-LDmanHep biosynthesis, sedoheptulose-7P => ADP-LDmanHep (module M00064, partly present)
Step 1: Sedoheptulose 7-phosphate <=> D-glycero-beta-D-manno-Heptose 7-phosphate (R05645, EC 5.3.1.28). Catalysed by D-sedoheptulose 7-phosphate isomerase: A4R43_07520.
Step 2: D-glycero-beta-D-manno-Heptose 7-phosphate => D-glycero-beta-D-manno-Heptose 1,7-bisphosphate. ATP + D-glycero-beta-D-manno-Heptose 7-phosphate <=> ADP + D-glycero-beta-D-manno-Heptose 1,7-bisphosphate (R05646, EC 2.7.1.167). Catalysed by D-beta-D-heptose 7-phosphate kinase / D-beta-D-heptose 1-phosphate adenosyltransferase: A4R43_07525.
Step 3: D-glycero-beta-D-manno-Heptose 1,7-bisphosphate => D-glycero-beta-D-manno-Heptose 1-phosphate. Reaction R05647. No gene is listed for this step.
Step 4: D-glycero-beta-D-manno-Heptose 1-phosphate => ADP-D-glycero-beta-D-manno-heptose. ATP + D-glycero-beta-D-manno-Heptose 1-phosphate <=> Diphosphate + ADP-D-glycero-beta-D-manno-heptose (R05644, EC 2.7.7.70). Catalysed by D-beta-D-heptose 7-phosphate kinase / D-beta-D-heptose 1-phosphate adenosyltransferase: A4R43_07525.
Step 5: ADP-D-glycero-beta-D-manno-heptose => ADP-L-glycero-beta-D-manno-heptose. Reaction R05176. No gene is listed for this step.

## UDP-Glc biosynthesis, Glc => UDP-Glc (module M00549, partly present)
Step 1: alpha-D-Glucose => alpha-D-Glucose 6-phosphate. ATP + alpha-D-Glucose <=> ADP + alpha-D-Glucose 6-phosphate (R01786, EC 2.7.1.2). Catalysed by glucokinase: A4R43_16360, A4R43_26355. Alternatively: Polyphosphate + alpha-D-Glucose <=> Polyphosphate + alpha-D-Glucose 6-phosphate (R02189, EC 2.7.1.63). Catalysed by polyphosphate glucokinase: A4R43_14080.
Step 2: alpha-D-Glucose 6-phosphate => D-Glucose 1-phosphate. Reaction R00959. No gene is listed for this step.
Step 3: D-Glucose 1-phosphate => UDP-glucose. UTP + D-Glucose 1-phosphate <=> Diphosphate + UDP-glucose (R00289, EC 2.7.7.9). Catalysed by UTP--glucose-1-phosphate uridylyltransferase: A4R43_24950.

## dTDP-D-forosamine biosynthesis (module M00802, partly present)
Step 1: dTDP-4-oxo-6-deoxy-D-glucose => dTDP-3,4-dioxo-2,6-dideoxy-D-glucose. dTDP-4-oxo-6-deoxy-D-glucose <=> dTDP-3,4-dioxo-2,6-dideoxy-D-glucose + H2O (R05518, EC 4.2.1.159). Catalysed by dTDP-4-dehydro-6-deoxy-alpha-D-glucopyranose 2,3-dehydratase: A4R43_01810.
Step 2: dTDP-3,4-dioxo-2,6-dideoxy-D-glucose => dTDP-4-oxo-2,6-dideoxy-D-glucose. dTDP-3,4-dioxo-2,6-dideoxy-D-glucose + NADPH + H+ <=> dTDP-4-oxo-2,6-dideoxy-D-glucose + NADP+ (R05526, EC 1.1.1.384). Catalysed by dTDP-3,4-didehydro-2,6-dideoxy-alpha-D-glucose 3-reductase: A4R43_01805.
Step 3: dTDP-4-oxo-2,6-dideoxy-D-glucose => dTDP-4-oxo-2,3,6-trideoxy-D-glucose. Reaction R08930. No gene is listed for this step.
Step 4: dTDP-4-oxo-2,3,6-trideoxy-D-glucose => dTDP-4-amino-2,3,4,6-tetradeoxy-D-glucose. dTDP-4-oxo-2,3,6-trideoxy-D-glucose + L-Glutamate <=> dTDP-4-amino-2,3,4,6-tetradeoxy-D-glucose + 2-Oxoglutarate (R08931, EC 2.6.1.110). Catalysed by dTDP-4-dehydro-2,3,6-trideoxy-D-glucose 4-aminotransferase: A4R43_01825.
Step 5: dTDP-4-amino-2,3,4,6-tetradeoxy-D-glucose => dTDP-D-forosamine. Reaction R08932. No gene is listed for this step.

## dTDP-L-Rha biosynthesis, Glc-1P => dTDP-L-Rha (module M00793, partly present)
Step 1: D-Glucose 1-phosphate => dTDP-glucose. dTTP + D-Glucose 1-phosphate <=> Diphosphate + dTDP-glucose (R02328, EC 2.7.7.24). Catalysed by glucose-1-phosphate thymidylyltransferase: A4R43_33390.
Step 2: dTDP-glucose => dTDP-4-oxo-6-deoxy-D-glucose. dTDP-glucose <=> dTDP-4-oxo-6-deoxy-D-glucose + H2O (R06513, EC 4.2.1.46). Catalysed by dTDP-glucose 4,6-dehydratase: A4R43_07475, A4R43_35415.
Step 3: dTDP-4-oxo-6-deoxy-D-glucose => dTDP-4-dehydro-beta-L-rhamnose. Reaction R06514. No gene is listed for this step.
Step 4: dTDP-4-dehydro-beta-L-rhamnose => dTDP-L-rhamnose. dTDP-L-rhamnose + NADP+ <=> dTDP-4-dehydro-beta-L-rhamnose + NADPH + H+ (R02777, EC 1.1.1.133). Catalysed by dTDP-4-dehydrorhamnose reductase: A4R43_35420.

## UDP-MurNAc biosynthesis, anhMurNAc => UDP-MurNAc (module M00996, partly present)
Step 1: 1,6-Anhydro-N-acetyl-beta-muramate => N-Acetylmuramic acid 6-phosphate. ATP + 1,6-Anhydro-N-acetyl-beta-muramate + H2O <=> ADP + N-Acetylmuramic acid 6-phosphate (R12755, EC 2.7.1.170). Catalysed by anhydro-N-acetylmuramic acid kinase: A4R43_18650.
Step 2: N-Acetylmuramic acid 6-phosphate => N-Acetylmuramate. N-Acetylmuramic acid 6-phosphate + H2O <=> N-Acetylmuramate + Orthophosphate (R11785, EC 3.1.3.105). Catalysed by N-acetyl-D-muramate 6-phosphate phosphatase: A4R43_24610, A4R43_29305.
Step 3: N-Acetylmuramate => N-Acetylmuramic acid alpha-1-phosphate. Reaction R11024. No gene is listed for this step.
Step 4: N-Acetylmuramic acid alpha-1-phosphate => UDP-N-acetylmuramate. Reaction R11025. No gene is listed for this step.

## Further reactions
- dTDP-3-methyl-4-oxo-2,6-dideoxy-D-glucose <=> dTDP-3-methyl-4-oxo-2,6-dideoxy-L-allose (R08934, EC 5.1.3.-). Catalysed by 5-epimerase: A4R43_01820, A4R43_23095.
- dTDP-4-oxo-2,6-dideoxy-D-allose <=> dTDP-4-oxo-2,6-dideoxy-L-mannose (R06433, EC 5.1.3.-). Catalysed by 5-epimerase: A4R43_01820, A4R43_23095.
- dTDP-3-N,N-dimethylamino-2,3,6-trideoxy-4-keto-D-glucose <=> dTDP-3-N,N-dimethylamino-4-oxo-2,3,6-trideoxy-L-allose (R11046, EC 5.1.3.-). Catalysed by 5-epimerase: A4R43_01820, A4R43_23095.
- UDP-N-acetyl-alpha-D-glucosamine => UDP-N-acetyl-2-amino-2-deoxy-D-glucuronate. UDP-N-acetyl-alpha-D-glucosamine + 2 NAD+ + H2O <=> UDP-N-acetyl-2-amino-2-deoxy-D-glucuronate + 2 NADH + 2 H+ (R00421, EC 1.1.1.136). Catalysed by UDP-N-acetyl-D-glucosamine dehydrogenase: A4R43_40830.
- Sedoheptulose 7-phosphate <=> D-glycero-alpha-D-manno-Heptose 7-phosphate (R09769, EC 5.3.1.28). Catalysed by D-sedoheptulose 7-phosphate isomerase: A4R43_07520.
- UDP-glucose => UDP-glucuronate. UDP-glucose + H2O + 2 NAD+ <=> UDP-glucuronate + 2 NADH + 2 H+ (R00286, EC 1.1.1.22). Catalysed by UDPglucose 6-dehydrogenase: A4R43_07540, A4R43_28835.
- dTDP-3-amino-2,3,6-trideoxy-C-methyl-D-erythro-hexopyranos-4-ulose <=> dTDP-L-4-oxovancosamine (R06628, EC 5.1.3.-). Catalysed by 5-epimerase: A4R43_01820, A4R43_23095.
- dTDP-3-amino-2,3,6-trideoxy-4-keto-D-glucose <=> dTDP-3-amino-4-oxo-2,3,6-trideoxy-L-allose (R11138). Catalysed by 5-epimerase: A4R43_01820, A4R43_23095.
- dTDP-6-deoxy-beta-L-talose <=> dTDP-L-rhamnose (R10279, EC 5.1.3.25). Catalysed by dTDP-L-rhamnose 4-epimerase: A4R43_24980.
- alpha-D-Glucose 6-phosphate <=> D-Fructose 6-phosphate (R13199, EC 5.3.1.9). Catalysed by glucose-6-phosphate isomerase: A4R43_04960.
- UDP-L-arabinose <=> UDP-L-arabinofuranose (R09009, EC 5.4.99.9). Catalysed by UDP-galactopyranose mutase: A4R43_28170.
- D-Fructose => D-Fructose 6-phosphate. ATP + D-Fructose <=> ADP + D-Fructose 6-phosphate (R00760, EC 2.7.1.4). Catalysed by fructokinase: A4R43_25540.

## Modules complete in this genome
- UDP-Gal biosynthesis, Gal => UDP-Gal (M00554)
- UDP-GlcNAc biosynthesis, prokaryotes, Fru-6P => UDP-GlcNAc (M00909)
- UDP-MurNAc biosynthesis, Fru-6P => UDP-MurNAc (M00995)
- GDP-D-Rha4N biosynthesis, Fru-6P => GDP-D-Rha4N (M01006)
- UDP-Galf biosynthesis, UDP-Glc => UDP-Galf (M01004)
- GDP-Man biosynthesis, Fru-6P => GDP-Man (M01000)
